One subsystem of Path2Models BMID000000141652, a genome-scale metabolic model of Nitrobacter hamburgensis (strain X14 / DSM 10229): 22 reactions and 39 genes.
The model assigns no subsystems; reactions are grouped by the KEGG pathway of their KEGG reaction, so a group may be only a fragment of its pathway. Arrows are two-way because the pipeline did not curate directions.

reaction | equation | compartment | EC | gene rule | PMID
succinyl-CoA:glycine C-succinyltransferase (decarboxylating) | H(+) + glycine + succinyl-CoA(5-) ⇌ CoA + CO(2) + 5-aminolevulinate | intracellular | 2.3.1.37 | Nham_0276 | -
5-aminolevulinate hydro-lyase (adding 5-aminolevulinate and cyclizing; porphobilinogen-forming) | H(+) + 2 H2O + porphobilinogen(1-) ⇌ 2 5-aminolevulinate | intracellular | 4.2.1.24 | Nham_2240 or MetaCyc_GHP7_2279_MONOMER | -
(S)-4-Amino-5-oxopentanoate 4,5-aminomutase | 5-aminolevulinate ⇌ (S)-4-amino-5-oxopentanoic acid zwitterion | intracellular | 5.4.3.8 | MetaCyc_GHP7_2721_MONOMER | -
L-glutamate-semialdehyde: NADP+ oxidoreductase(L-glutamyl-tRNA(Glu)-forming) | H(+) + NADPH + L-glutamyl-tRNA(Glu) ⇌ (S)-4-amino-5-oxopentanoic acid zwitterion + NADP(+) + tRNA(Glu) | intracellular | 1.2.1.70 | - | -
L-glutamate:tRNA(Glu) ligase (AMP-forming) | ATP + L-glutamate + tRNA(Glu) ⇌ diphosphate(3-) + AMP + L-glutamyl-tRNA(Glu) | intracellular | 6.1.1.17, 6.1.1.24 | Nham_1709 or MetaCyc_GHP7_1736_MONOMER | -
protoheme IX farnesyltransferase | H2O + heme b + Farnesyl diphosphate ⇌ diphosphate(3-) + ferroheme o | intracellular | 2.5.1.- | Nham_0257 or Nham_3461 or MetaCyc_GHP7_261_MONOMER or MetaCyc_GHP7_3516_MONOMER | -
R07412 | ferroheme o ⇌ heme a | intracellular | - | Nham_2460 | -
coproporphyrinogen-III:S-adenosyl-L-methionine oxidoreductase(decarboxylating) | 2 CO(2) + 2 5'-deoxyadenosine + protoporphyrinogen(2-) + 2 L-methionine zwitterion ⇌ 2 S-adenosyl-L-methionine + coproporphyrinogen III(4-) | intracellular | 1.3.99.22 | Nham_0149 or Nham_3246 or MetaCyc_GHP7_150_MONOMER | -
S-adenosyl-L-methionine:uroporphyrin-III C-methyltransferase | H(+) + 2 S-adenosyl-L-homocysteine + dihydrosirohydrochlorin ⇌ 2 S-adenosyl-L-methionine + uroporphyrinogen III(8-) | intracellular | 2.1.1.107 | Nham_3562 | -
Uroporphyrinogen-III carboxy-lyase | 4 H(+) + uroporphyrinogen III(8-) ⇌ 4 CO(2) + coproporphyrinogen III(4-) | intracellular | 4.1.1.37 | Nham_2936 or MetaCyc_GHP7_2989_MONOMER | -
Coproporphyrinogen:oxygen oxidoreductase(decarboxylating) | 2 H(+) + dioxygen + coproporphyrinogen III(4-) ⇌ 2 CO(2) + 2 H2O + protoporphyrinogen(2-) | intracellular | 1.3.3.3 | Nham_3246 or Nham_0149 or MetaCyc_GHP7_150_MONOMER or MetaCyc_GHP7_3297_MONOMER | -
Uroporphyrinogen I carboxy-lyase | 4 H(+) + uroporphyrinogen I ⇌ 4 CO(2) + coproporphyrinogen I | intracellular | 4.1.1.37 | Nham_2936 or MetaCyc_GHP7_2989_MONOMER | -
protoporphyrinogen-IX:oxygen oxidoreductase | 3 hydrogen peroxide + Protoporphyrin ⇌ protoporphyrinogen(2-) + 3 dioxygen | intracellular | 1.3.3.4 | - | -
Hydroxymethylbilane hydro-lyase(cyclizing) | H2O + uroporphyrinogen III(8-) ⇌ preuroporphyrinogen(8-) | intracellular | 4.2.1.75 | Nham_0563 or Nham_2963 | -
porphobilinogen:(4-[2-carboxyethyl]-3-[carboxymethyl]pyrrol-2-yl)methyltransferase (hydrolysing) | H2O + 4 porphobilinogen(1-) ⇌ 4 NH4(+) + preuroporphyrinogen(8-) | intracellular | 2.5.1.61, 4.2.1.24, 4.3.1.8 | Nham_0562 | -
protoheme ferro-lyase (protoporphyrin-forming) | 2 H(+) + heme b ⇌ Fe(2+) + Protoporphyrin | intracellular | 4.99.1.1 | Nham_3415 or MetaCyc_GHP7_3469_MONOMER | -
S-Adenosyl-L-methionine:uroporphyrin-III C-methyltransferase | H(+) + 2 H(+) + siroheme ⇌ Fe(2+) + sirohydrochlorin | intracellular | 4.99.1.4 | Nham_3562 | -
S-Adenosyl-L-methionine:uroporphyrin-III C-methyltransferase | H(+) + NADH(2-) + sirohydrochlorin ⇌ NAD(+) + dihydrosirohydrochlorin | intracellular | 1.3.1.76, 2.1.1.107 | Nham_3562 | -
R05224 | 2 H2O + 2 ATP + 2 L-glutamine zwitterion + hydrogenobyrinate ⇌ 2 H(+) + 2 ADP + 2 L-glutamate + 2 phosphate + hydrogenobyrinate a,c-diamide | intracellular | 6.3.5.9 | MetaCyc_GHP7_4637_MONOMER or MetaCyc_GHP7_4583_MONOMER or MetaCyc_GHP7_4591_MONOMER or MetaCyc_GHP7_4337_MONOMER or MetaCyc_GHP7_4347_MONOMER or MetaCyc_GHP7_4408_MONOMER or MetaCyc_GHP7_104_MONOMER or MetaCyc_GHP7_582_MONOMER or MetaCyc_GHP7_1067_MONOMER or MetaCyc_GHP7_2933_MONOMER or MetaCyc_GHP7_3923_MONOMER | -
hydrogenobyrinic-acid-a,c-diamide:cobalt cobalt-ligase (ADP-forming) | H2O + ATP + Co(2+) + hydrogenobyrinate a,c-diamide ⇌ 3 H(+) + ADP + phosphate + cob(II)yrinic acid a,c diamide(4-) | intracellular | 6.6.1.2 | Nham_0498 or Nham_0499 or MetaCyc_GHP7_505_MONOMER or MetaCyc_GHP7_506_MONOMER | -
ATP:cob(I)alamin Co-beta-adenosyltransferase | H(+) + ATP + cob(I)alamin ⇌ triphosphate(4-) + adenosylcobalamin | intracellular | 2.5.1.17 | MetaCyc_GHP7_3537_MONOMER | -
ATP:cobinamide Cobeta-adenosyltransferase | H(+) + cob(I)inamide + ATP ⇌ triphosphate(4-) + adenosylcobinamide | intracellular | 2.5.1.17 | MetaCyc_GHP7_3537_MONOMER | -

Subsystem: Porphyrin and chlorophyll metabolism